Methane metabolism in an organism or community that the file does not name
Subsystem of glucose_rbcmqreduced_flat (matthiaskoenig/sbmlsim), a genome-scale metabolic model of an organism or community that the file does not name. It holds 3 reactions.
The model file names no subsystems; reactions are grouped by the subsystem or pathway that their identifiers have in BiGG, VMH, KEGG or MetaCyc, so a group may be only a fragment of its pathway.

1. ATP:D-fructose-6-phosphate 1-phosphotransferase (LI__PFK1), EC 2.7.1.11
   fructose-6 phosphate + ATP => fructose-16 bisphosphate + ADP + H+  (cytosol)
   Rhea 16110; KEGG R00756

2. D-Fructose-1,6-bisphosphate 1-phosphohydrolase (LI__FBP1), EC 3.1.3.11
   fructose-16 bisphosphate + H2O => fructose-6 phosphate + phosphate  (cytosol)
   Rhea 11065; KEGG R00762

3. Aldolase (LI__ALD), EC 4.1.2.13
   fructose-16 bisphosphate <=> glyceraldehyde 3-phosphate + dihydroxyacetone phosphate  (cytosol)
   Rhea 14732; KEGG R01068